KBase model GCF_000014525.1: Riboflavin metabolism
Organism: Lacticaseibacillus paracasei ATCC 334
9 reactions and 1 gene.
The model file names no subsystems; reactions are grouped by the subsystem or pathway that their identifiers have in BiGG, VMH, KEGG or MetaCyc, so a group may be only a fragment of its pathway.

reaction | equation | compartment | EC | gene rule | PMID
D-ribulose 5-phosphate formate-lyase (L-3,4-dihydroxybutan-2-one 4-phosphate-forming) | D-Ribulose5-phosphate -> Formate + H+ + 3-4-dihydroxy-2-butanone4-phosphate | cytosol | 4.1.99.12 | - | -
5-amino-6-(D-ribitylamino)uracil butanedionetransferase | 4--1-D-Ribitylamino-5-aminouracil + 3-4-dihydroxy-2-butanone4-phosphate -> 2 H2O + Phosphate + H+ + 6-7-Dimethyl-8--1-D-ribityllumazine | cytosol | 2.5.1.78 | - | -
6,7-Dimethyl-8-(1-D-ribityl)lumazine:6,7-dimethyl-8-(1-D-ribityl)lumazine 2,3-butanediyltransferase | H+ + 2 6-7-Dimethyl-8--1-D-ribityllumazine -> Riboflavin + 4--1-D-Ribitylamino-5-aminouracil | cytosol | 2.5.1.9 | - | -
ATP:riboflavin 5'-phosphotransferase | ATP + Riboflavin <-> ADP + FMN + H+ | cytosol | 2.7.1.26 | LSEI_1569 | -
ATP:FMN adenylyltransferase | ATP + FMN -> PPi + FAD | cytosol | 2.7.7.2 | LSEI_1569 | -
GTP 7,8-8,9-dihydrolase (diphosphate-forming) | 3 H2O + GTP -> PPi + Formate + 3 H+ + 2,5-Diamino-6-(5'-phosphoribosylamino)-4-pyrimidineone | cytosol | 3.5.4.25 | - | -
2,5-Diamino-6-hydroxy-4-(5-phosphoribosylamino)-pyrimidine 2-aminohydrolase | H2O + H+ + 2,5-Diamino-6-(5'-phosphoribosylamino)-4-pyrimidineone -> NH3 + 5-Amino-6--5-phosphoribosylaminouracil | cytosol | 3.5.4.26 | - | -
5-amino-6-(5-phosphoribitylamino)uracil:NADP+ 1'-oxidoreductase | NADPH + H+ + 5-Amino-6--5-phosphoribosylaminouracil -> NADP + 5-Amino-6--5-phosphoribitylaminouracil | cytosol | 1.1.1.193 | - | -
pyrimidine phosphatase | H2O + 5-Amino-6--5-phosphoribitylaminouracil -> Phosphate + 4--1-D-Ribitylamino-5-aminouracil | cytosol | 3.1.3.-, 3.1.3.104 | - | -